One subsystem of AGORA2 Escherichia coli 174900, a genome-scale metabolic model of Escherichia coli 174900, version 2.01: 10 reactions and 7 genes.

- N-Acetyl-D-galactosaminyl-1,4-beta-N-acetylneuraminyl-2,3-alpha-D- galactosyl-1,4-beta-D-glucosylceramide + H2O ⇌ N-acetylneuraminate + GA2 in the cytosol. N-Acetyl-D-galactosaminyl-(N-acetylneuraminyl)-D-galactosyl-D-glucosylceramide Hydrolase, encoded by WP_000871517.1.
- beta-D-Galactosyl-1,4-beta-D-glucosylceramide + N-acetylneuraminate ⇌ alpha-N-acetylneuraminosyl-(2->3)-beta-D-galactosyl-(1->4)-beta-D-glucosylceramide(1-) + H2O in the cytosol. (N-Acetylneuraminyl)-D-galactosyl-D-glucosylceramide hydrolase, encoded by WP_000871517.1.
- beta-D-Galactosyl-1,4-beta-D-glucosylceramide + H2O ⇌ D-Galactose + D-glucosyl-N-acylsphingosine in the cytosol. beta-D-Galactosyl-1,4-beta-D-glucosylceramide galactohydrolase, encoded by EC174900_RS03215 or WP_001609427.1.
- beta-D-Galactosyl-1,4-beta-D-glucosylceramide + H2O ⇌ beta D-Galactose + D-glucosyl-N-acylsphingosine in the cytosol. beta-D-Galactosyl-1,4-beta-D-glucosylceramide galactohydrolase, encoded by WP_001609427.1 or EC174900_RS03215.
- N-acetylneuraminosyl-D-galactosyl-N-acetyl-D-galactosaminyl-(N-acetylneuraminosyl)-D-galactosyl-D-glucosylceramide dianion + H2O → N-acetylneuraminate + ganglioside GM1 in the cytosol. Sialidase, Cytosol (Neu2), encoded by WP_000871517.1.
- H+ + Palmitoyl-CoA (n-C16:0CoA) + L-serine → (2S)-1-hydroxy-3-oxooctadecan-2-aminium + CO2 + CoA in the cytosol. Serine C-Palmitoyltransferase (EC 2.3.1.50), encoded by WP_000184824.1. KEGG R01281; MetaNetX MNXR104347.
- N-methylethanolaminium phosphate(1-) + S-Adenosyl-L-methionine ⇌ Phosphodimethylethanolamine + S-Adenosyl-L-homocysteine + 2 H+ in the cytosol. S-Adenosyl-L-Methionine:Methylethanolamine Phosphate N-Methyltransferase (EC 2.1.1.103), encoded by WP_000139042.1. KEGG R06868; MetaNetX MNXR105385.
- Phosphodimethylethanolamine + S-Adenosyl-L-methionine ⇌ S-Adenosyl-L-homocysteine + choline phosphate(1-) in the cytosol. S-Adenosyl-L-Methionine:Phosphodimethylethanolamine N-Methyltransferase (EC 2.1.1.103), encoded by WP_000139042.1. KEGG R06869; MetaNetX MNXR105386.
- H2O + sphingomyelin betaine → choline phosphate(1-) + N-acylsphingosine + H+ in the cytosol. Sphingomyelin Phosphodiesterase (EC 3.1.4.12), encoded by EC174900_RS24100.
- N-acylsphingosine + Phosphatidylcholine → diglyceride + sphingomyelin betaine in the cytosol. Sphingomyelin Synthase (Homo Sapiens), encoded by WP_000461657.1. MetaNetX MNXR104453.

Subsystem: Sphingolipid metabolism